Glycerol metabolism (glycerolipid metabolism) in Saccharomyces cerevisiae
Subsystem of Lahtvee2016 - Automatically generated model for S. cerevisiae - temp36_2 (BioModels MODEL1511100026), a genome-scale metabolic model of Saccharomyces cerevisiae. It holds 11 reactions.

1. Dihydroxyacetone kinase 1, EC 2.7.1.29
   ATP + glycerone -> ADP + glycerone phosphate  (cytosol)

2. Glycerol-3-phosphate dehydrogenase [NAD+] 1, EC 1.1.1.8
   NADH + glycerone phosphate -> NAD(+) + sn-glycerol 3-phosphate  (cytosol)

3. Glycerol-3-phosphate O-acyltransferase 2, EC 2.3.1.15
   sn-glycerol 3-phosphate + acyl CoAs -> CoA + acyl-sn-glycerol 3-phosphates  (cytosol)

4. Glycerol-3-phosphate O-acyltransferase 1, EC 2.3.1.15
   CoA + acyl-sn-glycerol 3-phosphates -> sn-glycerol 3-phosphate + acyl CoAs  (cytosol)

5. Diacylglycerol O-acyltransferase 1, EC 2.3.1.20
   diglycerides + acyl CoAs -> CoA + triglycerides  (cytosol)

6. Lipase 5, EC 3.1.1.3
   H2O + triglycerides -> diglycerides + acyl acids  (cytosol)

7. Dihydroxyacetone phosphate acyltransferase 2, EC 2.3.1.42
   glycerone phosphate + acyl CoAs -> CoA + acylglycerone phosphates  (cytosol)

8. NADPH-dependent 1-acyldihydroxyacetone phosphate reductase, EC 1.1.1.101
   NADPH + acylglycerone phosphates -> NADP(+) + acyl-sn-glycerol 3-phosphates  (cytosol)

9. Dihydroxyacetone phosphate acyltransferase 1, EC 2.3.1.42
   CoA + acylglycerone phosphates -> glycerone phosphate + acyl CoAs  (cytosol)

10. Glycerol-3-phosphate dehydrogenase, mitochondrial, EC 1.1.99.5
   FAD [mitochondria] + sn-glycerol 3-phosphate [cytosol] -> FADH2 [mitochondria] + glycerone phosphate [cytosol]

11. Glycerol kinase, EC 2.7.1.30
   ATP + glycerol -> ADP + sn-glycerol 3-phosphate  (cytosol)